One subsystem of Lactobacillus plantarum strain LY-78 (Tjmoutinho/Lactobacillus), a genome-scale metabolic model of Lactiplantibacillus plantarum: 7 reactions and 6 genes.
The model file names no subsystems; reactions are grouped by the subsystem or pathway that their identifiers have in BiGG, VMH, KEGG or MetaCyc, so a group may be only a fragment of its pathway.

reaction | equation | compartment | EC | gene rule | PMID
rxn04723 | H2O + NAD + 3-Methylsalicylaldehyde <-> NADH + 2 H+ + 3-Methylsalicylate | cytosol | 1.2.1.- | 1590_._293_._peg_._2786 | -
(2-naphthyl)methanol:NAD+ oxidoreductase | NAD + (2-Naphthyl)methanol <-> NADH + H+ + 2-Naphthaldehyde | cytosol | 1.1.1.1 | 1590_._293_._peg_._1593 or 1590_._293_._peg_._1900 or 1590_._293_._peg_._2365 or 1590_._293_._peg_._2536 or 1590_._293_._peg_._581 | -
rxn04737 | H2O + NAD + 2-Naphthaldehyde <-> NADH + 2 H+ + 2-Naphthoic acid | cytosol | 1.2.1.- | 1590_._293_._peg_._2786 | -
salicylaldehyde:NAD+ oxidoreductase | H2O + NAD + Salicylaldehyde <-> NADH + 2 H+ + SALC | cytosol | 1.2.1.-, 1.2.1.65 | 1590_._293_._peg_._2786 | -
1-hydroxymethylnaphthalene:NAD+ oxidoreductase | NAD + 1-Naphthalenemethanol <-> NADH + H+ + 1-Naphthaldehyde | cytosol | 1.1.1.1 | 1590_._293_._peg_._1593 or 1590_._293_._peg_._1900 or 1590_._293_._peg_._2365 or 1590_._293_._peg_._2536 or 1590_._293_._peg_._581 | -
rxn04727 | H2O + NAD + 1-Naphthaldehyde <-> NADH + 2 H+ + 1-Naphthoic acid | cytosol | 1.2.1.- | 1590_._293_._peg_._2786 | -
rxn04744 | H2O + NAD + 4-Hydroxymethylsalicylaldehyde <-> NADH + 2 H+ + 4-Hydroxymethylsalicylate | cytosol | 1.2.1.- | 1590_._293_._peg_._2786 | -

Genes: 1590_._293_._peg_._2786, 1590_._293_._peg_._1593, 1590_._293_._peg_._1900, 1590_._293_._peg_._2365, 1590_._293_._peg_._2536, 1590_._293_._peg_._581

Subsystem: Naphthalene degradation